# De Novo Triacylglycerol Biosynthesis TG(20:3(8Z,11Z,14Z)/20:4(5Z,8Z,11Z,14Z)/22:4(7Z,10Z,13Z,16Z)) (SMP0091989, PW093010)

Organism: Rattus norvegicus
Category: Metabolic

## Reactions and transport
1. NADH + Dihydroxyacetone phosphate + Hydrogen Ion => NAD + Glycerol 3-phosphate; enzyme: Glycerol-3-phosphate dehydrogenase [NAD(+)], cytoplasmic (Gpd1l)
2. Dihomo-gamma-Linolenoyl-CoA + Glycerol 3-phosphate => Coenzyme A + LPA(20:3(8Z,11Z,14Z)/0:0); enzyme: Glycerol-3-phosphate acyltransferase 2, mitochondrial (Gpat2)
3. Transport: LPA(20:3(8Z,11Z,14Z)/0:0) [Mitochondrial Outer Membrane] => LPA(20:3(8Z,11Z,14Z)/0:0) [Endoplasmic Reticulum Membrane]
4. Arachidonyl-CoA + LPA(20:3(8Z,11Z,14Z)/0:0) => Coenzyme A + PA(20:3(8Z,11Z,14Z)/20:4(5Z,8Z,11Z,14Z)); enzyme: 1-acylglycerol-3-phosphate O-acyltransferase 1
5. PA(20:3(8Z,11Z,14Z)/20:4(5Z,8Z,11Z,14Z)) + Water => DG(20:3(8Z,11Z,14Z)/20:4(5Z,8Z,11Z,14Z)/0:0) + Phosphate; enzyme: Lipin 2
6. DG(20:3(8Z,11Z,14Z)/20:4(5Z,8Z,11Z,14Z)/0:0) + Adrenoyl-CoA => Coenzyme A + TG(20:3(8Z,11Z,14Z)/20:4(5Z,8Z,11Z,14Z)/22:4(7Z,10Z,13Z,16Z)); enzyme: Diacylglycerol O-acyltransferase (Dgat1)

## Linked pathways
Glycolysis via Dihydroxyacetone phosphate

## Proteins
Glycerol-3-phosphate dehydrogenase [NAD(+)] (Gpd1l, D3ZAP9); Glycerol-3-phosphate acyltransferase 2, mitochondrial (Gpat2, D3ZI76); 1-acylglycerol-3-phosphate O-acyltransferase 1; Lipin 2; Diacylglycerol O-acyltransferase 1 (Dgat1, Q9ERM3)

## Metabolites
Adrenoyl-CoA; Arachidonyl-CoA; Coenzyme A; DG(20:3(8Z,11Z,14Z)/20:4(5Z,8Z,11Z,14Z)/0:0); Dihomo-gamma-Linolenoyl-CoA; Dihydroxyacetone phosphate; Glycerol 3-phosphate; Hydrogen Ion; LPA(20:3(8Z,11Z,14Z)/0:0); NAD; NADH; PA(20:3(8Z,11Z,14Z)/20:4(5Z,8Z,11Z,14Z)); Phosphate; TG(20:3(8Z,11Z,14Z)/20:4(5Z,8Z,11Z,14Z)/22:4(7Z,10Z,13Z,16Z)); Water

## Summary
A triglyceride (TG, triacylglycerol, TAG, or triacylglyceride) is an ester derived from glycerol and three fatty acids. Triglycerides are the main constituents of body fat in humans and other animals, as well as vegetable fat. They are also present in the blood to enable the bidirectional transference of adipose fat and blood glucose from the liver, and are a major component of human skin oils (Wikipedia). De novo biosynthesis of triglycerides is also known as the phosphatidic acid pathway, and it is mainly associated with the liver and adipose tissue. All membrane-localized enzymes are coloured dark green in the image. First, dihydroxyacetone phosphate (or glycerone phosphate) from glycolysis is used by the cytosolic enzyme glycerol-3-phosphate dehydrogenase [NAD(+)] to synthesize sn-glycerol 3-phosphate. Second, the mitochondrial outer membrane enzyme glycerol-3-phosphate acyltransferase esterifies an acyl-group to the sn-1 position of sn-glycerol 3-phosphate to form 1-acyl-sn-glycerol 3-phosphate (lysophosphatidic acid or LPA). The next three steps are localized to the endoplasmic reticulum membrane. The enzyme 1-acyl-sn-glycerol-3-phosphate acyltransferase converts LPA into phosphatidic acid (1,2-diacyl-sn-glycerol 3-phosphate) by esterifying an acyl-group to the sn-2 position of the glycerol backbone. Next, magnesium-dependent phosphatidate phosphatase catalyzes the conversion of phosphatidic acid into diacylglycerol. Last, the enzyme diacylglycerol O-acyltransferase synthesizes triacylglycerol from diacylglycerol and a fatty acyl-CoA.